Glycerophospholipid metabolism - Bacillus cereus Q1
KEGG pathway bcq00564
Organism: Bacillus cereus Q1 (Prokaryotes > Bacteria > Bacilli > Bacillus)
Projected from a reference pathway through KEGG orthologs, so not all of it need apply to this organism.
Class: Metabolism > Lipid metabolism

## Reactions
  1,2-Diacyl-sn-glycerol => Phosphatidate. ATP + 1,2-Diacyl-sn-glycerol <=> ADP + Phosphatidate (R02240, EC 2.7.1.107). Catalysed by diacylglycerol kinase (ATP): BCQ_0373.
  Phosphatidylcholine => Choline phosphate + 1,2-Diacyl-sn-glycerol. Phosphatidylcholine + H2O <=> 1,2-Diacyl-sn-glycerol + Choline phosphate (R01312, EC 3.1.4.3). Catalysed by phospholipase C: plC (BCQ_0743).
  sn-Glycerol 3-phosphate <=> Glycerone phosphate. sn-Glycerol 3-phosphate + NAD+ <=> Glycerone phosphate + NADH + H+ (R00842, EC 1.1.1.94). Catalysed by glycerol-3-phosphate dehydrogenase (NAD(P)+): gpsA (BCQ_1574).
  1-Acyl-sn-glycerol 3-phosphate => Phosphatidate. Phosphatidate + CoA <=> 1-Acyl-sn-glycerol 3-phosphate + Acyl-CoA (R02241, EC 2.3.1.51). Catalysed by 1-acyl-sn-glycerol-3-phosphate acyltransferase: BCQ_0233, plsC (BCQ_2178).
  sn-Glycerol 3-phosphate <=> Glycerone phosphate. sn-Glycerol 3-phosphate + NADP+ <=> Glycerone phosphate + NADPH + H+ (R00844, EC 1.1.1.94). Catalysed by glycerol-3-phosphate dehydrogenase (NAD(P)+): gpsA.
  sn-Glycerol 3-phosphate <=> Glycerone phosphate. sn-Glycerol 3-phosphate + FAD <=> Glycerone phosphate + FADH2 (R00848, EC 1.1.5.3). Catalysed by glycerol-3-phosphate dehydrogenase: glpD (BCQ_1105).
  sn-Glycerol 3-phosphate => 1-Acyl-sn-glycerol 3-phosphate. Acyl phosphate + sn-Glycerol 3-phosphate <=> 1-Acyl-sn-glycerol 3-phosphate + Orthophosphate (R12241, EC 2.3.1.275). Catalysed by acyl phosphate:glycerol-3-phosphate acyltransferase: BCQ_3398.
  Phosphatidylethanolamine => Ethanolamine phosphate + 1,2-Diacyl-sn-glycerol. Phosphatidylethanolamine + H2O <=> 1,2-Diacyl-sn-glycerol + Ethanolamine phosphate (R02052, EC 3.1.4.3). Catalysed by phospholipase C: plC.
  Phosphatidylglycerol => 1,2-Diacyl-sn-glycerol + 1,2-Diacyl-sn-glycerol. Phosphatidylglycerol + H2O <=> 1,2-Diacyl-sn-glycerol + sn-Glycerol 3-phosphate (R02027, EC 3.1.4.3). Catalysed by phospholipase C: plC.

## Compounds on the reference map, across all species
sn-Glycerol 3-phosphate; Phosphatidylethanolamine; sn-Glycerol 1-phosphate; sn-Glycero-3-phosphocholine; 1-Acyl-sn-glycerol 3-phosphate; 1-Phosphatidyl-D-myo-inositol; N-Methylethanolamine phosphate; sn-Glycero-3-phosphoethanolamine; Phosphatidyl-N-methylethanolamine; Acylglycerone phosphate; 1-Acylglycerophosphoinositol; L-Serine-phosphoethanolamine; Phosphatidylglycerophosphate; 2-Acyl-sn-glycerol 3-phosphate; 1-Acyl-sn-glycero-3-phosphocholine; 2-Acyl-sn-glycero-3-phosphocholine; Phosphatidyl-N-dimethylethanolamine; 1-Acyl-sn-glycero-3-phosphoethanolamine; 3-(O-Geranylgeranyl)-sn-glycerol 1-phosphate; 2,3-Bis-(O-geranylgeranyl)-sn-glycerol 1-phosphate; 2-Acyl-sn-glycero-3-phosphoethanolamine; 2-Acyl-sn-glycero-3-phosphoserine; Aminoacyl-phosphatidylglycerol; Phosphodimethylethanolamine; CDP-2,3-bis-(O-geranylgeranyl)-sn-glycerol; 1-Acyl-sn-glycero-3-phosphoserine; 1-Acyl-sn-glycero-3-phosphoglycerol; Diacylglycerylhomoserine; Diacylglyceryl-N,N,N-trimethylhomoserine; 2,3-Bis-(O-geranylgeranyl)-sn-glycero-1-phospho-L-serine; 2,3-Bis-(O-phytanyl)-sn-glycerol 1-phosphate; Heptaprenylglyceryl phosphate; Diacetylheptaprenylglycerol

## Modules complete in this genome
  Phosphatidylethanolamine (PE) biosynthesis, PA => PS => PE (M00093)

## Related pathways
  Glycine, serine and threonine metabolism
